2702.94 (emmamglass/bacterialvaginosis_interactions): Pyrimidine metabolism
Organism: Gardnerella vaginalis
32 reactions and 37 genes.
The model file names no subsystems; reactions are grouped by the subsystem or pathway that their identifiers have in BiGG, VMH, KEGG or MetaCyc, so a group may be only a fragment of its pathway.
Identifiers like cmed:FE773_04890 are KEGG genes, often of other species, which seem to stand in for this genome's matching genes.

1. CARBPSYN-RXN, EC 6.3.5.5
   H2CO3 + H2O + 2 ATP + L-Glutamine → 2 ADP + Phosphate + L-Glutamate + 2 H+ + Carbamoylphosphate  (cytosol)
   Genes: haxi:HAALTHF_04080n or cmed:FE773_04890 or blm:BLLJ_1378 or bbi:BBIF_1245

2. ASPCARBTRANS-RXN, EC 2.1.3.2
   L-Aspartate + Carbamoylphosphate → N-Carbamoyl-L-aspartate + Phosphate + H+  (cytosol)
   Genes: bbp:BBPR_0938 or bsca:BBSC_1268

3. Dihydroorotase, EC 3.5.2.3
   H+ + N-Carbamoyl-L-aspartate ⇌ H2O + S-Dihydroorotate  (cytosol)
   Genes: bcho:BcFMB_06925

4. (S)-Dihydroorotate:Nad+ Oxidoreductase, EC 1.3.1.14, 1.3.3.2
   S-Dihydroorotate + NAD ⇌ Orotate + NADH + H+  (cytosol)
   Genes: bbp:BBPR_0215 or tsu:Tresu_2513 or pdo:PSDT_0831

5. OPRT, EC 2.4.2.10
   Orotidylic acid + PPi + H+ ⇌ PRPP + Orotate  (cytosol)
   Genes: bgx:ESN35_05180 or pdo:PSDT_1037

6. UMP diphosphorylase, EC 2.4.2.9
   Uracil + PRPP → PPi + H+ + UMP  (cytosol)
   Genes: sij:SCIP_0050

7. Rxnqt-4150, EC 3.1.3.5
   UMP + H2O → Phosphate + Uridine  (cytosol)
   Genes: bih:BIP78_1623 or bpsc:BBPC_1832 or ibu:IB211_02953c

8. Cytidine Deaminase, EC 3.5.4.5
   Cytidine + H2O + H+ ⇌ Uridine + NH3  (cytosol)
   Genes: gva:HMPREF0424_0498

9. Ump Kinase, EC 2.7.4.14, 2.7.4.22, 2.7.4.4
   ATP + H+ + UMP ⇌ ADP + UDP  (cytosol)
   Genes: blo:BL1505 or cez:CBP52_04875

10. (S)-dihydroorotate:quinone oxidoreductase, EC 1.3.5.2
   Chinone + S-Dihydroorotate ⇌ Quinol + Orotate  (cytosol)
   Genes: bka:AH68_08320

11. 5'-Nucleotidase (Dcmp), EC 3.1.3.-, 3.1.3.5
   dCMP + H2O → Phosphate + Deoxycytidine  (cytosol)
   Genes: bih:BIP78_1623 or bpsc:BBPC_1832 or ibu:IB211_02953c

12. Deoxycytidine aminohydrolase, EC 3.5.4.14, 3.5.4.5
   Deoxycytidine + H2O + H+ ⇌ Deoxyuridine + NH3  (cytosol)
   Genes: gva:HMPREF0424_0498

13. Cytidine-5'-Monophosphate Phosphohydrolase, EC 3.1.3.5, 3.1.3.91
   CMP + H2O → Phosphate + Cytidine  (cytosol)
   Genes: bih:BIP78_1623 or bpsc:BBPC_1832 or ibu:IB211_02953c

14. ODCase, EC 4.1.1.23
   H+ + Orotidylic acid → CO2 + UMP  (cytosol)
   Genes: pdo:PSDT_0833

15. P1,P4-Bis(5'-Uridyl)-Tetraphosphate Uridylohydrolase, EC 3.6.1.17
   UppppU + H2O → UTP + H+ + UMP  (cytosol)
   Genes: ruk:A4V00_00475 or pyw:PYWP30_01139

16. CTP synthase, EC 6.3.4.2
   UTP + H2O + ATP + L-Glutamine → CTP + ADP + Phosphate + L-Glutamate + 2 H+  (cytosol)
   Genes: sij:SCIP_0599

17. CTP aminohydrolase, EC 3.5.4.13
   H2O + CTP + H+ ⇌ NH3 + UTP  (cytosol)
   Genes: bad:BAD_1580

18. Utp:Ammonia Ligase (Adp-Forming), EC 6.3.4.2
   ATP + NH3 + UTP → ADP + Phosphate + CTP + 2 H+  (cytosol)
   Genes: sij:SCIP_0599

19. Cytidylate Kinase, EC 2.7.4.14, 2.7.4.25
   ATP + CMP + H+ ⇌ ADP + CDP  (cytosol)
   Genes: cez:CBP52_04875

20. 2'-Deoxycytidine diphosphate:oxidized-thioredoxin 2'-oxidoreductase, EC 1.17.4.1
   CDP + trdrd ⇌ dCDP + H2O + trdox  (cytosol)
   Genes: ths:TES1_0017 or bsca:BBSC_0203 or jpo:G7058_09485 or bast:BAST_1383

21. Cytidylate Kinase, EC 2.7.4.14, 2.7.4.25
   ATP + H+ + dCMP ⇌ ADP + dCDP  (cytosol)
   Genes: cez:CBP52_04875

22. Thioredoxin Reductase (Nadph), EC 1.6.4.5, 1.8.1.9
   NADPH + H+ + trdox ⇌ NADP + trdrd  (cytosol)
   Genes: mmin:MMIN_38450 or bsca:BBSC_2564

23. 2'-Deoxyuridine 5'-diphosphate:oxidized-thioredoxin, EC 1.17.4.1
   UDP + trdrd ⇌ dUDP + H2O + trdox  (cytosol)
   Genes: ths:TES1_0017 or bsca:BBSC_0203 or jpo:G7058_09485 or bast:BAST_1383

24. ATP:dUMP phosphotransferase, EC 2.7.4.4, 2.7.4.9
   ATP + H+ + dUMP ⇌ ADP + dUDP  (cytosol)
   Genes: sij:SCIP_1292

25. Atp:Dudp Phosphotransferase, EC 2.7.4.6
   ATP + dUDP ⇌ ADP + dUTP  (cytosol)

26. Dutp Pyrophosphatase, EC 3.6.1.19, 3.6.1.23
   dUTP + H2O → dUMP + PPi + 2 H+  (cytosol)
   Genes: badl:BADO_0238 or cst:CLOST_0588 or bka:AH68_06960

27. 5'-Nucleotidase (Dump), EC 3.1.3.5
   H2O + dUMP → Phosphate + Deoxyuridine  (cytosol)
   Genes: bih:BIP78_1623 or bpsc:BBPC_1832 or ibu:IB211_02953c

28. 5,10-Methylenetetrahydrofolate:dUMP C-methyltransferase, EC 2.1.1.45
   5-10-Methylenetetrahydrofolate + dUMP → dTMP + Dihydrofolate  (cytosol)
   Genes: bni:BANAN_02385

29. 5'-nucleotidase (dTMP), EC 3.1.3.35, 3.1.3.5
   dTMP + H2O → Thymidine + Phosphate  (cytosol)
   Genes: bih:BIP78_1623 or bpsc:BBPC_1832 or ibu:IB211_02953c

30. Thymidylate Kinase, EC 2.7.4.12, 2.7.4.13, 2.7.4.9
   ATP + H+ + dTMP ⇌ dTDP + ADP  (cytosol)
   Genes: sij:SCIP_1292

31. Dctp Deaminase, EC 3.5.4.13
   dCTP + H2O + H+ ⇌ NH3 + dUTP  (cytosol)
   Genes: bad:BAD_1580

32. Cytidine-5'-Monophosphate Phosphoribohydrolase, EC 3.2.2.10
   H2O + CMP ⇌ Cytosine + alpha-D-Ribose 5-phosphate  (cytosol)
   Genes: phei:NCTC12003_03069